Peroxisome - Helicobacter pylori 51
KEGG pathway hpd04146
Organism: Helicobacter pylori 51 (Prokaryotes > Bacteria > Campylobacterota > Helicobacter)
Derived from the reference map by orthology, which does not show that the pathway is active here.
Class: Cellular Processes > Transport and catabolism

## Genes
icd (KHP_1254): isocitrate dehydrogenase [K00031; EC 1.1.1.42]
KHP_0449: catalase [K03781; EC 1.11.1.6]
katA (KHP_0457): catalase [K03781; EC 1.11.1.6]
sodB (KHP_0967): iron-dependent superoxide dismutase [K04564; EC 1.15.1.1]
